EMBL GEMs Clostridium botulinum A str Hall: Alternate Carbon Metabolism
Organism: Clostridium botulinum A str Hall
57 reactions and 53 genes.
The model file names no subsystems; reactions are grouped by the subsystem or pathway that their identifiers have in BiGG, VMH, KEGG or MetaCyc, so a group may be only a fragment of its pathway.

reaction | equation | compartment | EC | gene rule | PMID
Arbutin 6-phosphate glucohydrolase | Arbutin 6-phosphate + H2O -> D-Glucose 6-phosphate + Hydroquinone | cytosol | 3.2.1.86 | YP_001389085.1 | -
Phosphoglucomutase | D-Glucose 1-phosphate <-> D-Glucose 6-phosphate | cytosol | 5.4.2.5 | YP_001386185.1 or YP_001388567.1 or YP_001389136.1 or YP_001389273.1 | -
Acetyl-CoA:acetoacetyl-CoA transferase | Acetoacetate + Acetyl-CoA -> Acetoacetyl-CoA + Acetate | cytosol | 2.8.3.8 | YP_001388559.1 and YP_001388560.1 | -
Alcohol dehydrogenase (butanol) | NAD+ + Butanol <-> Butanal + H+ + NADH | cytosol | 1.1.1, 1.1.1.- | YP_001386298.1 | -
Allantoate amidohydrolase | Allantoate + 2 H+ + 2 H2O -> CO2 + 2 Ammonium + (-)-Ureidoglycolate | cytosol | 3.5.3.9 | - | -
N-acetyl-D-mannosamine kinase | N-Acetyl-D-mannosamine + ATP -> N-Acetyl-D-mannosamine 6-phosphate + ADP + H+ | cytosol | 2.7.1.60 | YP_001388320.1 | -
N-acetylmannosamine 6-phosphate epimerase | N-Acetyl-D-mannosamine 6-phosphate <-> N-Acetyl-D-glucosamine 6-phosphate | cytosol | 5.1.3.9 | - | -
N-acetylglucosamine-6-phosphate deacetylase | N-Acetyl-D-glucosamine 6-phosphate + H2O -> Acetate + D-Glucosamine 6-phosphate | cytosol | 3.5.1.25 | YP_001388547.1 | -
Glucosamine-6-phosphate deaminase | D-Glucosamine 6-phosphate + H2O -> D-Fructose 6-phosphate + Ammonium | cytosol | 3.5.99.6 | YP_001388546.1 | -
D-fructose 6-phosphate phosphatase | D-Fructose 6-phosphate + H2O -> D-Fructose + Phosphate | cytosol | - | YP_001387083.1 | -
Hexokinase (D-fructose:ATP) | ATP + D-Fructose -> ADP + D-Fructose 6-phosphate + H+ | cytosol | 2.7.1.4 | - | -
Mannose-6-phosphate isomerase | D-Mannose 6-phosphate <-> D-Fructose 6-phosphate | cytosol | 5.3.1.8 | YP_001386363.1 | -
Sorbitol-6-phosphate dehydrogenase | NAD+ + D-Sorbitol 6-phosphate <-> D-Fructose 6-phosphate + H+ + NADH | cytosol | 1.1.1.140 | YP_001389137.1 | -
Xylose isomerase | D-Glucose <-> D-Fructose | cytosol | 5.3.1.5 | - | -
L-fucose isomerase | D Arabinose <-> D-Ribulose | cytosol | 5.3.1.3 | YP_001388852.1 | -
L-arabinose isomerase | L-Arabinose <-> L-Ribulose | cytosol | 5.3.1.4 | - | -
L-ribulokinase (L-ribulose) | ATP + L-Ribulose -> ADP + H+ + L-Ribulose 5-phosphate | cytosol | 2.7.1.16 | - | -
L-ribulose-phosphate 4-epimerase | L-Ribulose 5-phosphate <-> D-Xylulose 5-phosphate | cytosol | 5.1.3.4 | YP_001387174.1 | -
Arginine deiminase | L-Arginine + H2O -> L-Citrulline + Ammonium | cytosol | 3.5.3.6 | YP_001386024.1 or YP_001388163.1 | -
6-phospho-beta-glucosidase | H2O + 6pgg c -> D-Glucose 6-phosphate + D-Glucose | cytosol | - | YP_001389085.1 | -
Acetyl-CoA:butyrate-CoA transferase | Acetyl-CoA + Butyrate (n-C4:0) -> Acetate + Butanoyl-CoA | cytosol | 2.8.3.8 | YP_001388559.1 and YP_001388560.1 | -
3,5-cyclic-nucleotide phosphodiesterase | H2O + Cyclic diguanosine monophosphate -> H+ + 5-Phosphoguanylyl(3->5)guanosine | cytosol | - | YP_001386286.1 or YP_001386310.1 or YP_001386407.1 or YP_001387420.1 or YP_001388229.1 | -
2-dehydro-3-deoxygluconokinase | 2-Dehydro-3-deoxy-D-gluconate + ATP -> 2-Dehydro-3-deoxy-D-gluconate 6-phosphate + ADP + H+ | cytosol | 2.7.1.45 | YP_001386247.1 | -
Deoxyribokinase | ATP + Deoxyribose -> 2-Deoxy-D-ribose 5-phosphate + ADP + H+ | cytosol | 2.7.1.15 | YP_001387078.1 or YP_001387455.1 | -
Deoxyribose-phosphate aldolase | 2-Deoxy-D-ribose 5-phosphate -> Acetaldehyde + Glyceraldehyde 3-phosphate | cytosol | 4.1.2.4 | YP_001387454.1 | -
Aldehyde dehydrogenase (acetaldehyde, NAD) | Acetaldehyde + H2O + NAD+ -> Acetate + 2 H+ + NADH | cytosol | 1.2.1.5 | YP_001387018.1 or YP_001387159.1 | -
Tagatose-bisphosphate aldolase | D-Tagatose 1,6-biphosphate <-> Dihydroxyacetone phosphate + Glyceraldehyde 3-phosphate | cytosol | 4.1.2.40 | - | -
Glycerol-3-phosphate dehydrogenase (NADP) | Glycerol 3-phosphate + NADP+ <-> Dihydroxyacetone phosphate + H+ + NADPH | cytosol | 1.1.1.94 | YP_001388220.1 | -
Beta-fructofuranosidase | H2O + Sucrose 6-phosphate -> D-Fructose + D-Glucose 6-phosphate | cytosol | 3.2.1.26 | - | -
Formyl-CoA Transferase | Formyl-CoA + Oxalate <-> Formate + Oxalyl-CoA | cytosol | 2.8.3.16 | YP_001387988.1 or YP_001389016.1 | -
Fructose-1-phosphate kinase | ATP + D-Fructose 1-phosphate -> ADP + D-Fructose 1,6-bisphosphate + H+ | cytosol | 2.7.1.56 | YP_001387562.1 | -
Galactitol-1-phosphate dehydrogenase | Galactitol 1-phosphate + NAD+ <-> H+ + NADH + D-Tagatose 6-phosphate | cytosol | 1.1.1.251, 1.1.1. | - | -
Phosphofructokinase | ATP + D-Tagatose 6-phosphate -> ADP + H+ + D-Tagatose 1,6-biphosphate | cytosol | 2.7.1.56 | YP_001389096.1 | -
3-hydroxyadipyl-CoA dehydrogenase (NAD+) | (3S)-3-Hydroxyadipyl-CoA + NAD+ <-> H+ + NADH + 3-Oxoadipyl-CoA | cytosol | 1.1.1.35 | - | -
Acetyl-CoA:hexanoate-CoA transferase | Acetyl-CoA + Hexanoate (n-C6:0) -> Acetate + Hexanoyl-CoA (n-C6:0CoA) | cytosol | 2.8.3.8 | YP_001388559.1 and YP_001388560.1 | -
Ketoinositol reductase | Myo-Inositol + NADP+ <-> H+ + NADPH + 2-Inosose | cytosol | - | YP_001388836.1 | -
Lacaldehyde reductase (S-propane-1,2-diol forming) | H+ + L-Lactaldehyde + NADH <-> (S)-Propane-1,2-diol + NAD+ | cytosol | 1.1.1.77 | YP_001387018.1 | -
2-Oxobutanoate formate lyase | 2-Oxobutanoate + CoA -> Formate + Propanoyl-CoA | cytosol | 2.3.1.54 | YP_001388945.1 or (YP_001387906.1 and YP_001387907.1) or (YP_001388912.1 and YP_001389299.1) or (YP_001388944.1 and YP_001388945.1) | -
Pyruvate synthase | 2-Oxobutanoate + CoA + Ferredoxin (oxidized form 4:2) <-> CO2 + H+ + Propanoyl-CoA + Ferredoxin (reduced form 4:2) | cytosol | - | - | -
3-methyl-2-oxopentanoate dehydrogenase (ferredoxin) | (S)-3-Methyl-2-oxopentanoate + CoA + Ferredoxin (oxidized form 4:2) <-> CO2 + H+ + 2-Methylbutanoyl-CoA + Ferredoxin (reduced form 4:2) | cytosol | - | - | -
Phosphate acetyltransferase | Phosphate + Propanoyl-CoA -> CoA + Propanoyl phosphate | cytosol | 2.3.1.8 | YP_001388153.1 | -
Propionate kinase | ADP + Propanoyl phosphate <-> ATP + Propionate (n-C3:0) | cytosol | 2.7.2.15 | YP_001388152.1 | -
Acetate-CoA ligase (ADP-forming) | ATP + CoA + Propionate (n-C3:0) -> ADP + Phosphate + Propanoyl-CoA | cytosol | 6.2.1.13 | - | -
Phosphoglycolate phosphatase | 2-Phosphoglycolate + H2O -> Glycolate + Phosphate | cytosol | 3.1.3.18 | YP_001388434.1 or YP_001389136.1 | -
Glycolate oxidase | Glycolate + Ubiquinone-8 -> Glyoxylate + Ubiquinol-8 | cytosol | - | YP_001386192.1 | -
Glycolate oxidase | Glycolate + Menaquinone 8 -> Glyoxylate + Menaquinol 8 | cytosol | - | YP_001386192.1 | -
Phosphomannomutase | D-Mannose 1-phosphate <-> D-Mannose 6-phosphate | cytosol | 5.4.2.8 | YP_001389340.1 | -
Mannose 6-phosphate phosphatase | H2O + D-Mannose 6-phosphate -> D-Mannose + Phosphate | cytosol | - | YP_001387083.1 | -
Hexokinase (D-mannose:ATP) | ATP + D-Mannose -> ADP + H+ + D-Mannose 6-phosphate | cytosol | 2.7.1.7 | - | -
Trehalose-6-phosphate hydrolase | H2O + Alpha,alpha'-Trehalose 6-phosphate -> D-Glucose 6-phosphate + D-Glucose | cytosol | 3.2.1.93 | YP_001387788.1 | -
Alpha,alpha-trehalase (periplasm) | H2O + Trehalose -> 2 D-Glucose | periplasm | 3.2.1.28 | - | -
UDPglucose 4-epimerase | UDPglucose <-> UDPgalactose | cytosol | 5.1.3.2 | YP_001387890.1 or YP_001388437.1 or YP_001388491.1 | -
Glycerol-3-phosphatase | Glycerol 3-phosphate + H2O -> Glycerol + Phosphate | cytosol | 3.1.3.21 | YP_001387083.1 | -
Glycerol dehydrogenase | Glycerol + NAD+ -> Dihydroxyacetone + H+ + NADH | cytosol | 1.1.1.6 | YP_001386898.1 or YP_001387798.1 | -
Glycerol kinase | ATP + Glycerol -> ADP + Glycerol 3-phosphate + H+ | cytosol | 2.7.1.30 | YP_001388498.1 | -
Ribose 5-phosphate phosphatase | H2O + Alpha-D-Ribose 5-phosphate -> Phosphate + D-Ribose | cytosol | - | YP_001387083.1 | -
Ribokinase | ATP + D-Ribose -> ADP + H+ + Alpha-D-Ribose 5-phosphate | cytosol | 2.7.1.15 | YP_001387078.1 | -

Genes: YP_001389085.1, YP_001388559.1, YP_001388560.1, YP_001388547.1, YP_001386298.1, YP_001387018.1, YP_001387159.1, YP_001388320.1, YP_001388852.1, YP_001386024.1, YP_001388163.1, YP_001386286.1, YP_001386310.1, YP_001386407.1, YP_001387420.1, YP_001388229.1, YP_001386247.1, YP_001387078.1, YP_001387455.1, YP_001387454.1, YP_001387083.1, YP_001387988.1, YP_001389016.1, YP_001387562.1, YP_001388220.1, YP_001388546.1, YP_001386898.1, YP_001387798.1, YP_001386192.1, YP_001388498.1, YP_001388836.1, YP_001386363.1, YP_001388945.1, YP_001387906.1, YP_001387907.1, YP_001388912.1, YP_001389299.1, YP_001388944.1, YP_001389096.1, YP_001388434.1, YP_001389136.1, YP_001386185.1, YP_001388567.1, YP_001389273.1, YP_001389340.1, YP_001388152.1, YP_001388153.1, YP_001387174.1, YP_001389137.1, YP_001387788.1, YP_001387890.1, YP_001388437.1, YP_001388491.1